Model Exported from COBRA Toolbox (davissineath/oncovirus-hpv): Purine catabolism
Organism: an organism or community that the file does not name
19 reactions and 18 genes.
The model file names no subsystems; reactions are grouped by the subsystem or pathway that their identifiers have in BiGG, VMH, KEGG or MetaCyc, so a group may be only a fragment of its pathway.

1. xanthine oxidase (XAO2x), EC 1.17.3.2
   H2O + hypoxanthine + dioxygen => hydrogen peroxide + 9H-xanthine  (peroxisome)
   Genes: HGNC:12805

2. xanthine dehydrogenase, peroxisomal (XANDp), EC 1.17.1.4
   H2O + NAD(1-) + 9H-xanthine => H+ + NADH(2-) + 7,9-dihydro-1H-purine-2,6,8(3H)-trione  (peroxisome)
   Genes: HGNC:12805

3. xanthine  oxidase,peroxisomal (XAOx), EC 1.17.3.2
   H2O + dioxygen + 9H-xanthine => hydrogen peroxide + 7,9-dihydro-1H-purine-2,6,8(3H)-trione  (peroxisome)
   Genes: HGNC:12805

4. Pyrophosphate phosphohydrolase EC:3.6.1.1 (r0009)
   H2O + diphosphate(3-) => H+ + 2 phosphate  (peroxisome)
   Genes: HGNC:28883 or HGNC:30042 or HGNC:9226

5. Adenosine 5-monophosphate phosphohydrolase Purine metabolism EC:3.1.3.5 (r0047)
   AMP(2-) + H2O => adenosine + phosphate  (mitochondrion)
   Genes: HGNC:15769 or HGNC:17144 or HGNC:17818 or HGNC:17820 or HGNC:17819 or HGNC:38831 or HGNC:8021 or HGNC:8022

6. AMP:pyrophosphate phosphoribosyltransferase Purine metabolism EC:2.4.2.7 (r0051), EC 2.4.2.8
   AMP(2-) + diphosphate(3-) <=> adenine + 5-O-phosphonato-alpha-D-ribofuranosyl diphosphate(5-)  (extracellular space)
   Genes: HGNC:626

7. Guanosine 5-triphosphate pyrophosphohydrolase Purine metabolism EC:3.6.1.19 (r0119)
   GTP(4-) + H2O => GMP(2-) + H+ + diphosphate(3-)  (cytoplasm)
   Genes: HGNC:6176

8. xanthine:NAD+ oxidoreductase Purine metabolism EC:1.17.1.4 (r0502)
   H2O + NAD(1-) + 9H-xanthine => H+ + NADH(2-) + 7,9-dihydro-1H-purine-2,6,8(3H)-trione  (cytoplasm)
   Genes: HGNC:12805

9. RE2605 (RE2605C)
   urate radical + L-ascorbate <=> monodehydro-L-ascorbate(1-) + 7,9-dihydro-1H-purine-2,6,8(3H)-trione  (cytoplasm)

10. Xanthine:oxygen oxidoreductase Purine metabolism EC:1.17.3.2 (r0504)
   H2O + dioxygen + 9H-xanthine => hydrogen peroxide + 7,9-dihydro-1H-purine-2,6,8(3H)-trione  (cytoplasm)
   Genes: HGNC:12805

11. RE2888 (RE2888C)
   alloxan + Urea => hydrogen peroxide + 7,9-dihydro-1H-purine-2,6,8(3H)-trione  (cytoplasm)
   Genes: HGNC:12015 or HGNC:16753

12. RE2888 (RE2888E)
   alloxan + Urea => hydrogen peroxide + 7,9-dihydro-1H-purine-2,6,8(3H)-trione  (extracellular space)
   Genes: HGNC:6678

13. RE2888 (RE2888N)
   alloxan + Urea => hydrogen peroxide + 7,9-dihydro-1H-purine-2,6,8(3H)-trione  (nucleus)
   Genes: HGNC:7218

14. RE3352 (RE3352C)
   5-hydroxyisouric acid + H2O <=> allantoin + CO2  (cytoplasm)

15. Facilitated diffusion (r0809)
   adenosine [cytoplasm] + inosine [extracellular space] <=> adenosine [extracellular space] + inosine [cytoplasm]

16. Mitochondrial Carrier (MC) TCDB:2.A.29.20.1 (r0812)
   AMP(2-) [peroxisome] + ATP(4-) [cytoplasm] <=> AMP(2-) [cytoplasm] + ATP(4-) [peroxisome]

17. Utilized transport (r0860), EC 2.7.4.6
   ADP(3-) [cytoplasm] + ATP(4-) [peroxisome] <=> ADP(3-) [peroxisome] + ATP(4-) [cytoplasm]

18. Facilitated diffusion (r0853)
   ATP(4-) [cytoplasm] + phosphate [mitochondrion] => ATP(4-) [mitochondrion] + phosphate [cytoplasm]

19. Postulated transport reaction (r0859)
   ADP(3-) [lysosome] + ATP(4-) [cytoplasm] => ADP(3-) [cytoplasm] + ATP(4-) [lysosome]

Genes: HGNC:12805, HGNC:28883, HGNC:30042, HGNC:9226, HGNC:15769, HGNC:17144, HGNC:17818, HGNC:17820, HGNC:17819, HGNC:38831, HGNC:8021, HGNC:8022, HGNC:626, HGNC:6176, HGNC:12015, HGNC:16753, HGNC:6678, HGNC:7218